Lactobacillus paracasei subsp. paracasei Lpp227 (Tjmoutinho/Lactobacillus): Tryptophan metabolism
Organism: Lacticaseibacillus paracasei subsp. paracasei Lpp227
3 reactions and 3 genes.
The model file names no subsystems; reactions are grouped by the subsystem or pathway that their identifiers have in BiGG, VMH, KEGG or MetaCyc, so a group may be only a fragment of its pathway.

1. rxn03366 (rxn03366_c), EC 1.2.1.-
   H2O + NADP + 5-(2'-Formylethyl)-4,6-dihydroxypicolinate ⇌ NADPH + 2 H+ + 5-(2'-Carboxyethyl)-4,6-dihydroxypicolinate  (cytosol)
   Genes: 1256214_._3_._peg_._2891

2. rxn03365 (rxn03365_c), EC 1.2.1.-
   H2O + NAD + 5-(2'-Formylethyl)-4,6-dihydroxypicolinate ⇌ NADH + 2 H+ + 5-(2'-Carboxyethyl)-4,6-dihydroxypicolinate  (cytosol)
   Genes: 1256214_._3_._peg_._2891

3. 2-oxoadipate dehydrogenase complex (rxn01418_c), EC 1.2.4.2, 1.8.1.4, 2.3.1.61
   NAD + CoA + H+ + 2-Oxoadipate ⇌ NADH + CO2 + Glutaryl-CoA  (cytosol)
   Genes: 1256214_._3_._peg_._2785 or 1256214_._3_._peg_._2786

Genes: 1256214_._3_._peg_._2891, 1256214_._3_._peg_._2785, 1256214_._3_._peg_._2786